Tyrosine metabolism in Bacteroides fragilis (strain ATCC 25285 / NCTC 9343)
Subsystem of Path2Models BMID000000141444, a genome-scale metabolic model of Bacteroides fragilis (strain ATCC 25285 / NCTC 9343). It holds 4 reactions and 5 genes.
The model assigns no subsystems; reactions are grouped by the KEGG pathway of their KEGG reaction, so a group may be only a fragment of its pathway. Arrows are two-way because the pipeline did not curate directions.

1. L-tyrosine:2-oxoglutarate aminotransferase (MNXR32524_i), EC 2.6.1.1, 2.6.1.5, 2.6.1.57, 2.6.1.9
   2-oxoglutarate + L-tyrosine zwitterion <-> 3-(4-hydroxyphenyl)pyruvate + L-glutamate  (intracellular)
   Genes: BF0545 or BF1601 or BF3028

2. L-Tyrosine:oxygen oxidoreductase (deaminating) (MNXR14134_i), EC 1.4.3.2
   H(+) + H2O + dioxygen + L-tyrosine zwitterion <-> H(+) + NH4(+) + 3-(4-hydroxyphenyl)pyruvate + hydrogen peroxide  (intracellular)
   Genes: BF0545 or BF1601 or BF3028

3. L-tyrosine:pyruvate aminotransferase (MNXR18726_i), EC 2.6.1.58
   pyruvate + L-tyrosine zwitterion <-> 3-(4-hydroxyphenyl)pyruvate + L-alanine zwitterion  (intracellular)
   Genes: BF0545 or BF1601 or BF3028

4. R03943 (MNXR41372_i), EC 2.1.1.-
   H(+) + S-adenosyl-L-homocysteine + Hordenine <-> S-adenosyl-L-methionine + N-methyltyraminium  (intracellular)
   Genes: BF1278 or BF4276